Reactions with no subsystem in Dickeya dadantii (strain 3937) (part 4 of 6)
Subsystem of Path2Models BMID000000141908, a genome-scale metabolic model of Dickeya dadantii (strain 3937). It holds 877 reactions and 775 genes.

424. MNXR22988_i, EC 6.2.1.3
   diphosphate(3-) + AMP + acyl-CoA <=> CoA + ATP + oleate  (intracellular)
   Genes: MetaCyc_GHFQ_3672_MONOMER or MetaCyc_GHFQ_45_MONOMER or MetaCyc_GHFQ_3953_MONOMER or MetaCyc_GHFQ_4506_MONOMER

425. MNXR2010_i, EC 6.2.1.3
   diphosphate(3-) + AMP + oleoyl-CoA(4-) <=> CoA + ATP + oleate  (intracellular)
   Genes: MetaCyc_GHFQ_3672_MONOMER or MetaCyc_GHFQ_45_MONOMER or MetaCyc_GHFQ_3953_MONOMER or MetaCyc_GHFQ_4506_MONOMER

426. MNXR22237_i, EC 3.1.1.1
   H2O + an all-trans-retinyl ester <=> oleate + all-trans-retinol  (intracellular)
   Genes: MetaCyc_GHFQ_2024_MONOMER or MetaCyc_GHFQ_4278_MONOMER

427. MNXR55353_i, EC 6.2.1.3
   diphosphate(3-) + (Z)-15-tetracosenoyl-CoA + AMP <=> CoA + ATP + nervonate  (intracellular)
   Genes: MetaCyc_GHFQ_3672_MONOMER or MetaCyc_GHFQ_45_MONOMER or MetaCyc_GHFQ_3953_MONOMER or MetaCyc_GHFQ_4506_MONOMER

428. MNXR63860_i, EC 2.7.7.77
   H(+) + MoO2-molybdopterin cofactor + GTP <=> diphosphate(3-) + Mo(VI)-molybdopterin guanine dinucleotide  (intracellular)
   Genes: MetaCyc_GHFQ_16_MONOMER or MetaCyc_GHFQ_17_MONOMER or MetaCyc_GHFQ_262_MONOMER

429. MNXR2041_i, EC 6.2.1.2, 6.2.1.3
   diphosphate(3-) + AMP + octanoyl-CoA(4-) <=> CoA + ATP + octanoate  (intracellular)
   Genes: MetaCyc_GHFQ_3672_MONOMER

430. RXN66-480
   phytenate: C20H37O2 + ATP + CoA <=> phytenoyl-CoA: C41H68N7O17P3S + AMP + diphosphate(3-)  (intracellular)
   Genes: MetaCyc_GHFQ_3672_MONOMER or MetaCyc_GHFQ_45_MONOMER or MetaCyc_GHFQ_3953_MONOMER or MetaCyc_GHFQ_4506_MONOMER

431. RXN66-484
   pristanate + CoA + ATP <=> pristanoyl-CoA + diphosphate(3-) + AMP  (intracellular)
   Genes: MetaCyc_GHFQ_3672_MONOMER

432. MNXR22341_i, EC 6.2.1.3
   diphosphate(3-) + AMP + 3-[(3aS,4S,7aS)-7a-methyl-1,5-dioxo-octahydro-1H-inden-4-yl]propanoyl-CoA <=> CoA + ATP + 9,17-dioxo-1,2,3,4,10,19-hexanorandrostan-5-oate  (intracellular)
   Genes: MetaCyc_GHFQ_3672_MONOMER or MetaCyc_GHFQ_45_MONOMER or MetaCyc_GHFQ_3953_MONOMER or MetaCyc_GHFQ_4506_MONOMER

433. MNXR62670_i, EC 6.2.1.3
   2 H(+) + 3-oxocholest-4-en-26-oate + CoA + ATP <=> diphosphate(3-) + AMP + 3-oxocholest-4-en-26-oyl-CoA  (intracellular)
   Genes: MetaCyc_GHFQ_3672_MONOMER or MetaCyc_GHFQ_45_MONOMER or MetaCyc_GHFQ_3953_MONOMER or MetaCyc_GHFQ_4506_MONOMER

434. MNXR61616_i, EC 2.7.7.61
   2 H(+) + a citrate lyase apo-[acyl-carrier protein] + 2'-(5''-triphosphoribosyl)-3'-dephospho-CoA <=> diphosphate(3-) + a citrate lyase holo-[acyl-carrier protein]  (intracellular)
   Genes: MetaCyc_GHFQ_2128_MONOMER

435. MNXR20224_i, EC 6.2.1.22
   acetate + ATP + a [citrate-lyase] (thiol form) <=> diphosphate(3-) + AMP + a [citrate-lyase] (acetyl form)  (intracellular)
   Genes: MetaCyc_GHFQ_1690_MONOMER or MetaCyc_GHFQ_2124_MONOMER

436. MNXR19391_i, EC 2.3.1.49
   S-acetylphosphopantotheine(2-) + a [citrate-lyase] (thiol form) <=> D-pantetheine 4'-phosphate + a [citrate-lyase] (acetyl form)  (intracellular)

437. MNXR20227_i, EC 3.1.2.16
   6 H2O + a [citrate-lyase] (acetyl form) <=> 6 acetate + a [citrate-lyase] (thiol form)  (intracellular)

438. Acetyl-CoA:citrate CoA-transferase, EC 2.8.3.10
   citrate + acetyl-CoA(4-) <=> (3S)-citryl-CoA(6-) + acetate  (intracellular)
   Genes: MetaCyc_GHFQ_1693_MONOMER or MetaCyc_GHFQ_2127_MONOMER

439. MNXR20229_i, EC 2.8.3.10
   citrate + a [citrate-lyase] (acetyl form) <=> a [citrate-lyase] (citryl form) + acetate  (intracellular)
   Genes: MetaCyc_GHFQ_1691_MONOMER or MetaCyc_GHFQ_1693_MONOMER or MetaCyc_GHFQ_2125_MONOMER or MetaCyc_GHFQ_2127_MONOMER

440. MNXR20228_i, EC 4.1.3.34
   oxaloacetate + a [citrate-lyase] (acetyl form) <=> a [citrate-lyase] (citryl form)  (intracellular)
   Genes: MetaCyc_GHFQ_1691_MONOMER or MetaCyc_GHFQ_1692_MONOMER or MetaCyc_GHFQ_2125_MONOMER or MetaCyc_GHFQ_2126_MONOMER

441. RXN-13890
   a sophorosyloxyfatty acid O(6'')-acetate: + H2O <=> a sophorosyloxyfatty acid: + acetate + H(+)  (intracellular)
   Genes: MetaCyc_GHFQ_2473_MONOMER or MetaCyc_GHFQ_3419_MONOMER

442. Acetic-ester acetylhydrolase, EC 3.1.1.6
   H2O + acetyl ester <=> H(+) + acetate + a primary alcohol  (intracellular)
   Genes: MetaCyc_GHFQ_2473_MONOMER or MetaCyc_GHFQ_3419_MONOMER

443. phosphate-monoester phosphohydrolase, EC 3.1.3.1, 3.1.3.2
   a primary alcohol + phosphate <=> phosphate monoester (0) + H2O  (intracellular)
   Genes: MetaCyc_GHFQ_178_MONOMER or MetaCyc_GHFQ_1977_MONOMER or MetaCyc_GHFQ_1902_MONOMER or MetaCyc_GHFQ_1903_MONOMER or MetaCyc_GHFQ_3203_MONOMER

444. Glycerophosphodiester glycerophosphohydrolase, EC 3.1.4.46
   H2O + glycerol 1-phosphodiester <=> H(+) + sn-glycerol 3-phosphate(2-) + a primary alcohol  (intracellular)
   Genes: MetaCyc_GHFQ_154_MONOMER or MetaCyc_GHFQ_1882_MONOMER or MetaCyc_GHFQ_2361_MONOMER or MetaCyc_GHFQ_4314_MONOMER

445. MNXR61450_i, EC 1.11.1.15
   [protein]-disulfide + H2O + a primary alcohol <=> alkyl hydroperoxide + 2 peptidyl-cysteine  (intracellular)
   Genes: MetaCyc_GHFQ_535_MONOMER or MetaCyc_GHFQ_1173_MONOMER or MetaCyc_GHFQ_1301_MONOMER

446. MNXR63926_i, EC 1.11.1.15
   thioredoxin + alkyl hydroperoxide <=> thioredoxin disulfide + H2O + a primary alcohol  (intracellular)
   Genes: MetaCyc_GHFQ_2679_MONOMER or MetaCyc_GHFQ_535_MONOMER or MetaCyc_GHFQ_1173_MONOMER or MetaCyc_GHFQ_1301_MONOMER

447. MNXR64198_i
   thioredoxin <=> thioredoxin disulfide + 2 e(-)  (intracellular)

448. Reduced ferredoxin:dinitrogen oxidoreductase (ATP-hydrolysing), EC 1.18.6.1
   H2 <=> 2 H(+) + 2 e(-)  (intracellular)
   Genes: MetaCyc_GHFQ_1605_MONOMER or MetaCyc_GHFQ_1606_MONOMER or MetaCyc_GHFQ_1607_MONOMER

449. 2'-Deoxyribonucleoside diphosphate:oxidized-thioredoxin 2'-oxidoreductase, EC 1.17.4.1
   thioredoxin + ribonucleoside diphosphate <=> thioredoxin disulfide + H2O + 2'-deoxyribonucleoside diphosphate  (intracellular)
   Genes: MetaCyc_GHFQ_1263_MONOMER or MetaCyc_GHFQ_1264_MONOMER or MetaCyc_GHFQ_3509_MONOMER or MetaCyc_GHFQ_3510_MONOMER

450. MNXR61487_i, EC 2.1.1.63
   a DNA containing 6-O-methylguanine + peptidyl-cysteine <=> DNA (without 6-O-methylguanine) + a protein-S-methyl-L-cysteine  (intracellular)
   Genes: MetaCyc_GHFQ_1227_MONOMER or MetaCyc_GHFQ_2376_MONOMER or MetaCyc_GHFQ_4102_MONOMER

451. MNXR63856_i
   sn-glycerol 1-phosphate(2-) + a diacylglycerol prolipoprotein <=> a prolipoprotein + sn-glycerol 3-phosphate(2-)  (intracellular)
   Genes: MetaCyc_GHFQ_1068_MONOMER

452. MNXR61799_i, EC 3.4.23.36
   a prolipoprotein + H2O <=> a cleaved lipoprotein signal peptide + lipoprotein  (intracellular)
   Genes: MetaCyc_GHFQ_4000_MONOMER

453. RXN-13805
   hexadecanedioyl-CoA: C37H60N7O19P3S + sn-glycerol 3-phosphate(2-) <=> CoA + 1-C16:0-DCA-2-LPA: C19H35O9P  (intracellular)

454. MNXR55516_i, EC 1.1.5.3, 1.1.99.5
   Ubiquinone-8 + sn-glycerol 3-phosphate(2-) <=> ubiquinol-8 + glycerone phosphate  (intracellular)
   Genes: MetaCyc_GHFQ_4293_MONOMER or MetaCyc_GHFQ_4310_MONOMER or MetaCyc_GHFQ_4311_MONOMER or MetaCyc_GHFQ_4312_MONOMER

455. MNXR49865_i, EC 1.1.5.3
   glycerone phosphate + an electron-transfer-related quinol <=> an electron-transfer-related quinone + sn-glycerol 3-phosphate(2-)  (intracellular)
   Genes: MetaCyc_GHFQ_4293_MONOMER or MetaCyc_GHFQ_4310_MONOMER or MetaCyc_GHFQ_4311_MONOMER or MetaCyc_GHFQ_4312_MONOMER

456. MNXR49244_i, EC 1.1.5.-
   pyruvate + an electron-transfer-related quinol <=> an electron-transfer-related quinone + (R)-lactate  (intracellular)

457. MNXR61920_i, EC 1.1.2.4
   2 H(+) + 2 a reduced c-type cytochrome + pyruvate <=> 2 ferricytochrome c + (R)-lactate  (intracellular)
   Genes: MetaCyc_GHFQ_1624_MONOMER

458. MNXR62050_i, EC 1.7.2.5
   H2O + 2 ferricytochrome c + dinitrogen oxide <=> 2 H(+) + 2 a reduced c-type cytochrome + 2 nitric oxide  (intracellular)
   Genes: MetaCyc_GHFQ_972_MONOMER or MetaCyc_GHFQ_973_MONOMER

459. MNXR62554_i, EC 1.7.2.4
   H2O + 2 ferricytochrome c + dinitrogen <=> 2 H(+) + 2 a reduced c-type cytochrome + dinitrogen oxide  (intracellular)

460. MNXR62051_i, EC 1.7.2.1
   H2O + nitric oxide + ferricytochrome c <=> 2 H(+) + nitrite + a reduced c-type cytochrome  (intracellular)

461. MNXR63083_i, EC 1.7.2.-
   3 H(+) + a reduced c-type cytochrome + nitric oxide <=> ferricytochrome c + hydroxylamine  (intracellular)

462. MNXR61999_i, EC 1.1.2.3
   (S)-lactate + 2 ferricytochrome c <=> 2 a reduced c-type cytochrome + pyruvate  (intracellular)
   Genes: MetaCyc_GHFQ_1552_MONOMER or MetaCyc_GHFQ_2662_MONOMER

463. pyruvate carboxy-lyase (acetaldehyde-forming), EC 4.1.1.1, 4.1.1.7, 4.1.1.72, 4.1.1.74, 4.1.1.82
   H(+) + pyruvate <=> CO(2) + acetaldehyde  (intracellular)
   Genes: MetaCyc_GHFQ_999_MONOMER or MetaCyc_GHFQ_3893_MONOMER

464. fluoroacetaldehyde:L-threonine aldehydetransferase, EC 2.2.1.8
   4-fluoro-L-threonine zwitterion + acetaldehyde <=> L-threonine zwitterion + fluoroacetaldehyde  (intracellular)

465. fluoroacetaldehyde:NAD+ oxidoreductase, EC 1.2.1.69
   H2O + fluoroacetaldehyde + NAD(+) <=> 2 H(+) + NADH(2-) + fluoroacetate  (intracellular)

466. MNXR22914_i, EC 1.1.1.1
   H(+) + NADH(2-) + 3-methylthiopropanal <=> 3-methylthiopropanol + NAD(+)  (intracellular)
   Genes: MetaCyc_GHFQ_275_MONOMER or MetaCyc_GHFQ_295_MONOMER or MetaCyc_GHFQ_778_MONOMER or MetaCyc_GHFQ_2025_MONOMER or MetaCyc_GHFQ_2256_MONOMER or MetaCyc_GHFQ_2585_MONOMER or MetaCyc_GHFQ_3897_MONOMER

467. MNXR21100_i, EC 1.1.1.1
   H(+) + NADH(2-) + 3-methoxy-4-hydroxyphenylglycolaldehyde <=> 3-methoxy-4-hydroxyphenylglycol + NAD(+)  (intracellular)
   Genes: MetaCyc_GHFQ_275_MONOMER or MetaCyc_GHFQ_295_MONOMER or MetaCyc_GHFQ_778_MONOMER or MetaCyc_GHFQ_2025_MONOMER or MetaCyc_GHFQ_2256_MONOMER or MetaCyc_GHFQ_2585_MONOMER or MetaCyc_GHFQ_3897_MONOMER

468. MNXR61952_i, EC 1.1.1.48
   H(+) + NADH(2-) + D-glucono-1,4-lactone <=> beta-D-galactose + NAD(+)  (intracellular)
   Genes: MetaCyc_GHFQ_2309_MONOMER

469. MNXR27149_i, EC 1.1.1.-
   H(+) + 3-keto-beta-D-galactose + NADPH <=> beta-D-galactose + NADP(+)  (intracellular)

470. MNXR8754_i, EC 5.1.3.3, 5.1.3.-
   beta-D-galactose <=> alpha-D-galactose  (intracellular)
   Genes: MetaCyc_GHFQ_1417_MONOMER

471. MNXR21524_i, EC 3.2.1.22
   stachyose + H2O <=> alpha-D-galactose + raffinose  (intracellular)
   Genes: MetaCyc_GHFQ_1701_MONOMER

472. MNXR20123_i, EC 3.2.1.22
   H2O + beta-melibiose <=> beta-D-glucose + alpha-D-galactose  (intracellular)
   Genes: MetaCyc_GHFQ_1701_MONOMER

473. MNXR37050_i, EC 2.4.1.20
   beta-D-glucose + alpha-D-glucose 1-phosphate(2-) <=> beta-cellobiose + phosphate  (intracellular)

474. MNXR36908_i, EC 3.2.1.176, 3.2.1.91
   H2O + cellodextrin <=> beta-cellobiose  (intracellular)
   Genes: MetaCyc_GHFQ_4498_MONOMER

475. MNXR62577_i, EC 3.2.1.-, 3.2.1.91
   H2O + maltotetraose <=> 2 beta-cellobiose  (intracellular)
   Genes: MetaCyc_GHFQ_4498_MONOMER

476. cellobiose glucohydrolase, EC 3.2.1.108, 3.2.1.21, 3.2.1.74
   2 beta-D-glucose <=> beta-cellobiose + H2O  (intracellular)
   Genes: MetaCyc_GHFQ_1840_MONOMER or MetaCyc_GHFQ_1897_MONOMER or MetaCyc_GHFQ_3792_MONOMER or MetaCyc_GHFQ_3793_MONOMER or MetaCyc_GHFQ_3804_MONOMER

477. MNXR63104_i, EC 3.2.1.21
   H2O + neolinustatin <=> beta-D-glucose + lotaustralin  (intracellular)
   Genes: MetaCyc_GHFQ_1840_MONOMER or MetaCyc_GHFQ_1897_MONOMER or MetaCyc_GHFQ_3792_MONOMER or MetaCyc_GHFQ_3793_MONOMER or MetaCyc_GHFQ_3804_MONOMER

478. MNXR49061_i, EC 3.2.1.21
   beta-D-glucose + a non glucosylated glucose acceptor <=> beta-D-glucoside + H2O  (intracellular)
   Genes: MetaCyc_GHFQ_1840_MONOMER or MetaCyc_GHFQ_1897_MONOMER or MetaCyc_GHFQ_3792_MONOMER or MetaCyc_GHFQ_3793_MONOMER or MetaCyc_GHFQ_3804_MONOMER

479. MNXR63103_i, EC 3.2.1.21
   H2O + linustatin <=> beta-D-glucose + linamarin  (intracellular)
   Genes: MetaCyc_GHFQ_1840_MONOMER or MetaCyc_GHFQ_1897_MONOMER or MetaCyc_GHFQ_3792_MONOMER or MetaCyc_GHFQ_3793_MONOMER or MetaCyc_GHFQ_3804_MONOMER

480. MNXR23025_i, EC 3.2.1.21
   H2O + cis-beta-D-glucosyl-2-hydroxycinnamate <=> beta-D-glucose + cis-2-coumarate  (intracellular)
   Genes: MetaCyc_GHFQ_1840_MONOMER or MetaCyc_GHFQ_1897_MONOMER or MetaCyc_GHFQ_3792_MONOMER or MetaCyc_GHFQ_3793_MONOMER or MetaCyc_GHFQ_3804_MONOMER

481. MNXR63102_i, EC 3.2.1.21
   H2O + (R)-4-hydroxymandelonitrile beta-D-glucoside <=> beta-D-glucose + hydrogen cyanide + 4-hydroxybenzaldehyde  (intracellular)
   Genes: MetaCyc_GHFQ_1840_MONOMER or MetaCyc_GHFQ_1897_MONOMER or MetaCyc_GHFQ_3792_MONOMER or MetaCyc_GHFQ_3793_MONOMER or MetaCyc_GHFQ_3804_MONOMER

482. MNXR61839_i, EC 3.2.1.86
   H2O + 6-phosphonato-beta-D-glucosyl-(1->4)-D-glucose(2-) <=> beta-D-glucose + beta-D-glucose 6-phosphate(2-)  (intracellular)
   Genes: MetaCyc_GHFQ_408_MONOMER or MetaCyc_GHFQ_2762_MONOMER

483. MNXR19762_i, EC 3.2.1.33
   beta-D-glucose + a debranched limit dextrin <=> a limit dextrin with short branches + H2O  (intracellular)

484. MNXR63669_i, EC 2.4.1.25
   limit dextrin <=> a limit dextrin with short branches  (intracellular)
   Genes: MetaCyc_GHFQ_4281_MONOMER or MetaCyc_GHFQ_4566_MONOMER

485. 3-Ketolactose galactohydrolase, EC 3.2.1.23
   H2O + 3'-ketolactose <=> beta-D-glucose + 3-keto-beta-D-galactose  (intracellular)
   Genes: MetaCyc_GHFQ_1592_MONOMER or MetaCyc_GHFQ_3264_MONOMER

486. MNXR61892_i, EC 3.2.1.108, 3.2.1.23
   H2O + alpha-lactose <=> beta-D-glucose + beta-D-galactose  (intracellular)
   Genes: MetaCyc_GHFQ_1592_MONOMER or MetaCyc_GHFQ_3264_MONOMER

487. MNXR39730_i, EC 2.4.1.25
   beta-D-glucose + alpha-maltotetraose <=> alpha-maltotriose + beta-maltose  (intracellular)
   Genes: MetaCyc_GHFQ_4281_MONOMER or MetaCyc_GHFQ_4566_MONOMER

488. MNXR39720_i, EC 3.2.1.20
   H2O + alpha-maltotriose <=> beta-maltose + alpha-D-glucose  (intracellular)
   Genes: MetaCyc_GHFQ_2828_MONOMER

489. MNXR62566_i, EC 2.4.1.25
   linear maltodextrin + alpha-D-glucose <=> linear maltodextrin + beta-maltose  (intracellular)
   Genes: MetaCyc_GHFQ_4281_MONOMER or MetaCyc_GHFQ_4566_MONOMER

490. 1,4-alpha-D-Glucan:orthophosphate alpha-D-glucosyltransferase, EC 2.4.1.1
   linear maltodextrin + phosphate <=> linear maltodextrin + alpha-D-glucose 1-phosphate(2-)  (intracellular)
   Genes: MetaCyc_GHFQ_4282_MONOMER or MetaCyc_GHFQ_4294_MONOMER

491. MNXR37051_i, EC 2.4.1.49
   cellodextrin + phosphate <=> a 1,4-β-D-glucan + alpha-D-glucose 1-phosphate(2-)  (intracellular)
   Genes: MetaCyc_GHFQ_197_MONOMER

492. D-Glucose-1-phosphate phosphohydrolase, EC 3.1.3.10
   H2O + alpha-D-glucose 1-phosphate(2-) <=> D-glucopyranose + phosphate  (intracellular)
   Genes: MetaCyc_GHFQ_49_MONOMER or MetaCyc_GHFQ_76_MONOMER

493. MNXR61962_i, EC 5.3.1.5
   D-glucopyranose <=> keto-D-fructose  (intracellular)
   Genes: MetaCyc_GHFQ_4544_MONOMER

494. MNXR37417_i, EC 2.7.1.4
   H(+) + ADP + beta-D-fructofuranose 6-phosphate(2-) <=> keto-D-fructose + ATP  (intracellular)
   Genes: MetaCyc_GHFQ_388_MONOMER

495. MNXR61950_i, EC 2.7.1.69
   H2O + a [protein]-L-histidine + D-fructofuranose 1-phosphate(2-) <=> keto-D-fructose + 3'-phospho-L-histidine  (intracellular)
   Genes: MetaCyc_GHFQ_316_MONOMER or MetaCyc_GHFQ_386_MONOMER or MetaCyc_GHFQ_961_MONOMER or MetaCyc_GHFQ_963_MONOMER or MetaCyc_GHFQ_1358_MONOMER or MetaCyc_GHFQ_2004_MONOMER or MetaCyc_GHFQ_2006_MONOMER or MetaCyc_GHFQ_2455_MONOMER or MetaCyc_GHFQ_2456_MONOMER or MetaCyc_GHFQ_2457_MONOMER or MetaCyc_GHFQ_2763_MONOMER or MetaCyc_GHFQ_2840_MONOMER or MetaCyc_GHFQ_3254_MONOMER or MetaCyc_GHFQ_3794_MONOMER or MetaCyc_GHFQ_3803_MONOMER or MetaCyc_GHFQ_3805_MONOMER or MetaCyc_GHFQ_3806_MONOMER or MetaCyc_GHFQ_4555_MONOMER

496. MNXR61613_i, EC 2.7.3.9
   pyruvate + 3'-phospho-L-histidine <=> a [protein]-L-histidine + phosphoenolpyruvate  (intracellular)
   Genes: MetaCyc_GHFQ_962_MONOMER or MetaCyc_GHFQ_1067_MONOMER

497. MNXR19579_i, EC 2.7.13.3
   H(+) + a protein N-phospho-L-histidine + ADP <=> ATP + a [protein]-L-histidine  (intracellular)
   Genes: MetaCyc_GHFQ_27_MONOMER or MetaCyc_GHFQ_611_MONOMER or MetaCyc_GHFQ_722_MONOMER or MetaCyc_GHFQ_1370_MONOMER or MetaCyc_GHFQ_1547_MONOMER or MetaCyc_GHFQ_1564_MONOMER or MetaCyc_GHFQ_1980_MONOMER or MetaCyc_GHFQ_2501_MONOMER or MetaCyc_GHFQ_2530_MONOMER or MetaCyc_GHFQ_3169_MONOMER or MetaCyc_GHFQ_3424_MONOMER or MetaCyc_GHFQ_4214_MONOMER or MetaCyc_GHFQ_4519_MONOMER

498. MNXR62005_i, EC 2.7.1.69
   3'-phospho-L-histidine + alpha-lactose <=> lactose 6-phosphate + a [protein]-L-histidine  (intracellular)
   Genes: MetaCyc_GHFQ_316_MONOMER or MetaCyc_GHFQ_386_MONOMER or MetaCyc_GHFQ_961_MONOMER or MetaCyc_GHFQ_963_MONOMER or MetaCyc_GHFQ_1358_MONOMER or MetaCyc_GHFQ_2004_MONOMER or MetaCyc_GHFQ_2006_MONOMER or MetaCyc_GHFQ_2455_MONOMER or MetaCyc_GHFQ_2456_MONOMER or MetaCyc_GHFQ_2457_MONOMER or MetaCyc_GHFQ_2763_MONOMER or MetaCyc_GHFQ_2840_MONOMER or MetaCyc_GHFQ_3254_MONOMER or MetaCyc_GHFQ_3794_MONOMER or MetaCyc_GHFQ_3803_MONOMER or MetaCyc_GHFQ_3805_MONOMER or MetaCyc_GHFQ_3806_MONOMER or MetaCyc_GHFQ_4555_MONOMER

499. MNXR61610_i, EC 2.7.1.69
   sucrose + 3'-phospho-L-histidine <=> a [protein]-L-histidine + sugar phosphate  (intracellular)
   Genes: MetaCyc_GHFQ_316_MONOMER or MetaCyc_GHFQ_386_MONOMER or MetaCyc_GHFQ_961_MONOMER or MetaCyc_GHFQ_963_MONOMER or MetaCyc_GHFQ_1358_MONOMER or MetaCyc_GHFQ_2004_MONOMER or MetaCyc_GHFQ_2006_MONOMER or MetaCyc_GHFQ_2455_MONOMER or MetaCyc_GHFQ_2456_MONOMER or MetaCyc_GHFQ_2457_MONOMER or MetaCyc_GHFQ_2763_MONOMER or MetaCyc_GHFQ_2840_MONOMER or MetaCyc_GHFQ_3254_MONOMER or MetaCyc_GHFQ_3794_MONOMER or MetaCyc_GHFQ_3803_MONOMER or MetaCyc_GHFQ_3805_MONOMER or MetaCyc_GHFQ_3806_MONOMER or MetaCyc_GHFQ_4555_MONOMER

500. Sugar-phosphate phosphohydrolase, EC 3.1.3.23
   H2O + sugar phosphate <=> sucrose + phosphate  (intracellular)
   Genes: MetaCyc_GHFQ_3142_MONOMER

501. Phosphoenolpyruvate:glycerone phosphotransferase, EC 2.7.1.121
   pyruvate + glycerone phosphate <=> glycerone + phosphoenolpyruvate  (intracellular)

502. MNXR62592_i, EC 2.4.1.25
   alpha-maltotriose + glucan <=> D-glucopyranose + glucan  (intracellular)
   Genes: MetaCyc_GHFQ_4281_MONOMER or MetaCyc_GHFQ_4566_MONOMER

503. MNXR37629_i, EC 2.4.1.1
   a long-linear glucan + phosphate <=> a long-linear glucan + alpha-D-glucose 1-phosphate(2-)  (intracellular)
   Genes: MetaCyc_GHFQ_4282_MONOMER or MetaCyc_GHFQ_4294_MONOMER

504. MNXR22483_i, EC 2.4.1.25
   a long-linear glucan + alpha-D-glucose <=> a short glucan  (intracellular)
   Genes: MetaCyc_GHFQ_4281_MONOMER or MetaCyc_GHFQ_4566_MONOMER

505. MNXR37145_i, EC 2.4.1.1
   alpha-maltotetraose + alpha-D-glucose 1-phosphate(2-) <=> glycogen + phosphate  (intracellular)
   Genes: MetaCyc_GHFQ_4282_MONOMER or MetaCyc_GHFQ_4294_MONOMER

506. MNXR22897_i, EC 2.4.1.18
   glycogen <=> a glucosylated glycogenin  (intracellular)
   Genes: MetaCyc_GHFQ_2760_MONOMER or MetaCyc_GHFQ_4298_MONOMER

507. MNXR61970_i, EC 2.4.1.18
   alpha-D-glucose <=> glycogen  (intracellular)
   Genes: MetaCyc_GHFQ_2760_MONOMER or MetaCyc_GHFQ_4298_MONOMER

508. MNXR61973_i, EC 2.4.1.1
   limit dextrin + alpha-D-glucose 1-phosphate(2-) <=> glycogen + phosphate  (intracellular)
   Genes: MetaCyc_GHFQ_4282_MONOMER or MetaCyc_GHFQ_4294_MONOMER

509. MNXR37839_i, EC 2.4.1.1
   alpha-D-glucose 1-phosphate(2-) <=> a debranched limit dextrin + phosphate  (intracellular)
   Genes: MetaCyc_GHFQ_4282_MONOMER or MetaCyc_GHFQ_4294_MONOMER

510. MNXR63884_i, EC 3.2.1.33
   H2O + limit dextrin <=> alpha-maltotetraose + a debranched limit dextrin  (intracellular)
   Genes: MetaCyc_GHFQ_4297_MONOMER

511. MNXR39737_i, EC 2.4.1.1
   alpha-maltotriose + alpha-D-glucose 1-phosphate(2-) <=> alpha-maltotetraose + phosphate  (intracellular)
   Genes: MetaCyc_GHFQ_4282_MONOMER or MetaCyc_GHFQ_4294_MONOMER

512. MNXR37560_i, EC 2.4.1.1
   a linear malto-oligosaccharide + phosphate <=> a linear malto-oligosaccharide + alpha-D-glucose 1-phosphate(2-)  (intracellular)
   Genes: MetaCyc_GHFQ_4282_MONOMER or MetaCyc_GHFQ_4294_MONOMER

513. MNXR63885_i, EC 2.4.1.1
   phosphate + alpha-D-glucose <=> alpha-D-glucose 1-phosphate(2-) + alpha-D-glucose  (intracellular)
   Genes: MetaCyc_GHFQ_4282_MONOMER or MetaCyc_GHFQ_4294_MONOMER

514. MNXR62020_i, EC 3.2.1.20
   H2O + alpha-D-glucose <=> alpha-D-glucose + alpha-D-glucose  (intracellular)
   Genes: MetaCyc_GHFQ_2828_MONOMER

515. MNXR14493_i, EC 3.2.1.107, 3.2.1.20, 3.2.1.22, 3.2.1.48, 3.2.1.84
   H2O + alpha-maltose <=> 2 alpha-D-glucose  (intracellular)
   Genes: MetaCyc_GHFQ_2828_MONOMER

516. MNXR63373_i, EC 2.4.1.18
   alpha-D-glucose <=> starch  (intracellular)
   Genes: MetaCyc_GHFQ_2760_MONOMER or MetaCyc_GHFQ_4298_MONOMER

517. MNXR61972_i, EC 2.4.1.21
   ADP + alpha-D-glucose <=> ADP-D-glucose + alpha-D-glucose  (intracellular)
   Genes: MetaCyc_GHFQ_4295_MONOMER

518. MNXR37313_i
   beta-D-glucose 1-phosphate(2-) <=> alpha-D-glucose 1-phosphate(2-)  (intracellular)

519. MNXR22118_i, EC 3.2.1.23
   2 H2O + XLLG xyloglucan oligosaccharide <=> 2 beta-D-galactose + XXXG xyloglucan oligosaccharide  (intracellular)
   Genes: MetaCyc_GHFQ_1592_MONOMER or MetaCyc_GHFQ_3264_MONOMER

520. MNXR22117_i, EC 3.2.1.23
   H2O + XLXG xyloglucan oligosaccharide <=> beta-D-galactose + XXXG xyloglucan oligosaccharide  (intracellular)
   Genes: MetaCyc_GHFQ_1592_MONOMER or MetaCyc_GHFQ_3264_MONOMER

521. MNXR22116_i, EC 3.2.1.23
   H2O + XXLG xyloglucan oligosaccharide <=> beta-D-galactose + XXXG xyloglucan oligosaccharide  (intracellular)
   Genes: MetaCyc_GHFQ_1592_MONOMER or MetaCyc_GHFQ_3264_MONOMER

522. MNXR61701_i, EC 3.2.1.23
   H2O + a beta-D-galactoside <=> beta-D-galactose + a non galactosylated galactose acceptor  (intracellular)
   Genes: MetaCyc_GHFQ_1592_MONOMER or MetaCyc_GHFQ_3264_MONOMER

523. MNXR19759_i, EC 3.2.1.26
   beta-D-fructofuranose + beta-D-glucose 6-phosphate(2-) <=> sucrose 6(F)-phosphate(2-) + H2O  (intracellular)
   Genes: MetaCyc_GHFQ_385_MONOMER

524. MNXR63976_i, EC 3.2.1.86
   H2O + methyl β-D-glucoside 6-phosphate <=> methanol + beta-D-glucose 6-phosphate(2-)  (intracellular)
   Genes: MetaCyc_GHFQ_408_MONOMER or MetaCyc_GHFQ_2762_MONOMER

525. MNXR62209_i, EC 3.1.1.1
   H2O + methyl (-)-jasmonate <=> H(+) + methanol + jasmonate  (intracellular)
   Genes: MetaCyc_GHFQ_2024_MONOMER or MetaCyc_GHFQ_4278_MONOMER

526. MNXR24752_i, EC 3.1.1.1
   H(+) + methanol + salicylate <=> methyl salicylate + H2O  (intracellular)
   Genes: MetaCyc_GHFQ_2024_MONOMER or MetaCyc_GHFQ_4278_MONOMER

527. MNXR21002_i, EC 3.1.1.1
   H(+) + methanol + indole-3-acetate <=> methyl indole-3-acetate + H2O  (intracellular)
   Genes: MetaCyc_GHFQ_2024_MONOMER or MetaCyc_GHFQ_4278_MONOMER

528. MNXR22497_i, EC 3.1.1.11
   methanol + a homogalacturonan <=> methylesterified 1,4-α-D-galacturonosyl + H2O  (intracellular)
   Genes: MetaCyc_GHFQ_1932_MONOMER or MetaCyc_GHFQ_3420_MONOMER

529. MNXR37225_i, EC 3.1.1.11
   H2O + a pectin <=> methanol + a pectate  (intracellular)
   Genes: MetaCyc_GHFQ_1932_MONOMER or MetaCyc_GHFQ_3420_MONOMER

530. MNXR19798_i, EC 3.2.1.82
   a pectate + H2O <=> a pectate + alpha-D,alpha-D-digalacturonate  (intracellular)
   Genes: MetaCyc_GHFQ_1254_MONOMER or MetaCyc_GHFQ_4372_MONOMER or MetaCyc_GHFQ_4373_MONOMER or MetaCyc_GHFQ_4374_MONOMER

531. MNXR20019_i, EC 4.2.2.2
   a pectate <=> a pectate + a pectate oligosaccharide with 4-(4-deoxy-α-D-galact-4-enuronosyl)-D-galacturonate end  (intracellular)
   Genes: MetaCyc_GHFQ_609_MONOMER or MetaCyc_GHFQ_2746_MONOMER or MetaCyc_GHFQ_2143_MONOMER or MetaCyc_GHFQ_2413_MONOMER or MetaCyc_GHFQ_2957_MONOMER or MetaCyc_GHFQ_3275_MONOMER or MetaCyc_GHFQ_3416_MONOMER or MetaCyc_GHFQ_3417_MONOMER or MetaCyc_GHFQ_3418_MONOMER or MetaCyc_GHFQ_4246_MONOMER or MetaCyc_GHFQ_4247_MONOMER or MetaCyc_GHFQ_4248_MONOMER

532. MNXR15029_i, EC 4.2.2.9
   a pectate <=> a pectate + 4-(4-deoxy-alpha-D-gluc-4-enuronosyl)-D-galacturonate  (intracellular)
   Genes: MetaCyc_GHFQ_2467_MONOMER or MetaCyc_GHFQ_4676_MONOMER

533. 3-mercaptopyruvate:cyanide sulfurtransferase, EC 2.8.1.2
   H(+) + pyruvate + isothiocyanic acid <=> H(+) + 3-mercaptopyruvate + hydrogen cyanide  (intracellular)
   Genes: MetaCyc_GHFQ_3392_MONOMER

534. MNXR20373_i, EC 2.7.1.6
   H(+) + alpha-D-galactose 1-phosphate(2-) + ADP <=> ATP + alpha-D-galactose  (intracellular)
   Genes: MetaCyc_GHFQ_1418_MONOMER

535. MNXR24265_i, EC 1.6.5.-
   3 H(+) + methyl-1,4-benzoquinone + NADPH <=> methyl-1,4-benzoquinol + NADP(+)  (intracellular)
   Genes: MetaCyc_GHFQ_2353_MONOMER or MetaCyc_GHFQ_3077_MONOMER

536. MNXR24381_i, EC 1.3.1.-
   a (1'-hydroxy-3',5'-dioxo-2'-(3''-oxobutanoyl)cyclohexyl)-3,5-dioxohexanethioate-[PKS-acp] + NADPH <=> a (1',5'-dihydroxy-3'-oxo-2'-(3''-oxobutanoyl)cyclohexyl)-3,5-dioxohexanethioate-[PKS-acp] + NADP(+)  (intracellular)
   Genes: MetaCyc_GHFQ_621_MONOMER or MetaCyc_GHFQ_2710_MONOMER

537. 5,6,7,8-tetrahydropteridine:NADP+ oxidoreductase, EC 1.5.1.34
   H(+) + 6,7-dihydropteridine + NADPH <=> 5,6,7,8-tetrahydropteridine + NADP(+)  (intracellular)
   Genes: MetaCyc_GHFQ_2054_MONOMER

538. MNXR20718_i, EC 1.-.-.-
   an oxidized nitroaromatic compound + NADPH <=> a reduced nitroaromatic compound + NADP(+)  (intracellular)
   Genes: MetaCyc_GHFQ_2054_MONOMER

539. nitric oxide, NADPH2:oxygen oxidoreductase, EC 1.14.12.17
   H(+) + 2 nitrate + NADP(+) <=> 2 nitric oxide + 2 dioxygen + NADPH  (intracellular)
   Genes: MetaCyc_GHFQ_3414_MONOMER

540. MNXR22275_i, EC 1.7.9.-
   H2O + 2 an oxidized pseudoazurin + dinitrogen oxide <=> 2 H(+) + a reduced pseudoazurin + 2 nitric oxide  (intracellular)
   Genes: MetaCyc_GHFQ_972_MONOMER

541. MNXR62553_i, EC 1.7.5.2
   H2O + dinitrogen oxide + a menaquinone <=> 2 nitric oxide + a menaquinol  (intracellular)
   Genes: MetaCyc_GHFQ_972_MONOMER

542. MNXR63934_i, EC 1.3.5.3
   protoporphyrinogen(2-) + 3 a menaquinone <=> 3 a menaquinol + Protoporphyrin  (intracellular)
   Genes: MetaCyc_GHFQ_4399_MONOMER

543. MNXR52112_i, EC 1.3.5.4
   succinate(2-) + a menaquinone <=> a menaquinol + fumarate(2-)  (intracellular)
   Genes: MetaCyc_GHFQ_4135_MONOMER or MetaCyc_GHFQ_4136_MONOMER

544. MNXR63898_i, EC 1.12.99.6
   2 H(+) + H2 + a menaquinone <=> 2 H(+) + a menaquinol  (intracellular)
   Genes: MetaCyc_GHFQ_1608_MONOMER or MetaCyc_GHFQ_1609_MONOMER or MetaCyc_GHFQ_1610_MONOMER or MetaCyc_GHFQ_1611_MONOMER or MetaCyc_GHFQ_1612_MONOMER

545. MNXR52452_i, EC 1.1.5.4
   a menaquinol + oxaloacetate <=> a menaquinone + (S)-malate  (intracellular)
   Genes: MetaCyc_GHFQ_3197_MONOMER

546. MNXR22505_i, EC 4.3.2.1
   L-canavanine + fumarate(2-) <=> canavaninosuccinate  (intracellular)
   Genes: MetaCyc_GHFQ_3889_MONOMER or MetaCyc_GHFQ_4421_MONOMER or MetaCyc_GHFQ_4666_MONOMER

547. MNXR26467_i, EC 1.7.3.3
   H(+) + urate + H2O + dioxygen <=> 5-hydroxyisouric acid + hydrogen peroxide  (intracellular)
   Genes: MetaCyc_GHFQ_540_MONOMER

548. MNXR22261_i, EC 1.4.3.19
   H(+) + 2-iminoacetate + hydrogen peroxide <=> glycine + dioxygen  (intracellular)

549. MNXR63160_i, EC 3.4.11.2
   H2O + 4-hydroxy-2-nonenal-[Cys-Gly] conjugate <=> glycine + 4-hydroxy-2-nonenal-[L-Cys] conjugate  (intracellular)
   Genes: MetaCyc_GHFQ_2797_MONOMER

550. MNXR36124_i, EC 3.4.11.2
   S-alkyl-L-cysteine + glycine <=> a [Cys-Gly]-S-conjugate + H2O  (intracellular)
   Genes: MetaCyc_GHFQ_2797_MONOMER

551. MNXR61836_i, EC 2.3.1.37
   H(+) + glycine + succinyl-CoA <=> CoA + CO(2) + 5-aminolevulinate  (intracellular)
   Genes: MetaCyc_GHFQ_4440_MONOMER

552. R03758, EC 1.1.1.103
   2 H(+) + L-2-amino-3-oxobutanoate <=> ammonioacetone + CO(2)  (intracellular)

553. MNXR11510_i, EC 6.3.4.6
   2 H(+) + urea-1-carboxylate + ADP + phosphate <=> urea + CO(2) + H2O + ATP  (intracellular)
   Genes: MetaCyc_GHFQ_4562_MONOMER

554. MNXR22038_i
   H(+) + a reduced hydrogenase 3 + CO(2) <=> an oxidized hydrogenase 3 + formate  (intracellular)

555. MNXR62576_i
   2 H(+) + a reduced hydrogenase 3 <=> an oxidized hydrogenase 3 + H2  (intracellular)
   Genes: MetaCyc_GHFQ_1608_MONOMER or MetaCyc_GHFQ_1609_MONOMER or MetaCyc_GHFQ_1610_MONOMER or MetaCyc_GHFQ_1611_MONOMER or MetaCyc_GHFQ_1612_MONOMER

556. hydrogen:NAD+, ferredoxin oxidoreductase, EC 1.12.1.4
   5 H(+) + NADH(2-) + 2 reduced ferredoxin <=> 2 oxidized ferredoxin + NAD(+) + 2 H2  (intracellular)
   Genes: MetaCyc_GHFQ_1608_MONOMER or MetaCyc_GHFQ_1609_MONOMER or MetaCyc_GHFQ_1610_MONOMER or MetaCyc_GHFQ_1611_MONOMER or MetaCyc_GHFQ_1612_MONOMER

557. Hydrogen:NAD+ oxidoreductase, EC 1.12.1.2, 1.8.1.15
   H(+) + NADH(2-) <=> NAD(+) + H2  (intracellular)
   Genes: MetaCyc_GHFQ_1608_MONOMER or MetaCyc_GHFQ_1609_MONOMER or MetaCyc_GHFQ_1610_MONOMER or MetaCyc_GHFQ_1611_MONOMER or MetaCyc_GHFQ_1612_MONOMER

558. hydrogen:NADP+ oxidoreductase, EC 1.12.1.2, 1.12.1.3
   H(+) + NADPH <=> NADP(+) + H2  (intracellular)
   Genes: MetaCyc_GHFQ_1608_MONOMER or MetaCyc_GHFQ_1609_MONOMER or MetaCyc_GHFQ_1610_MONOMER or MetaCyc_GHFQ_1611_MONOMER or MetaCyc_GHFQ_1612_MONOMER

559. MNXR62701_i
   H(+) + NADPH + selenodiglutathione(2-) <=> H(+) + NADP(+) + glutathione + glutathioselenol(1-)  (intracellular)

560. MNXR62703_i
   H(+) + NADPH + glutathioselenol(1-) <=> NADP(+) + glutathione + hydrogen selenide  (intracellular)

561. MNXR20655_i, EC 1.8.4.-
   2 glutathione + an oxidized glutaredoxin <=> glutathione disulfide(2-) + a reduced glutaredoxin  (intracellular)

562. MNXR24028_i, EC 1.20.4.1
   H2O + arsenite(1-) + an oxidized glutaredoxin <=> a reduced glutaredoxin + arsenate(2-)  (intracellular)
   Genes: MetaCyc_GHFQ_1299_MONOMER or MetaCyc_GHFQ_1948_MONOMER

563. MNXR37677_i, EC 2.4.2.1
   purine ribonucleoside + arsenate(2-) <=> ribose-1-arsenate + purine nucleobase  (intracellular)
   Genes: MetaCyc_GHFQ_670_MONOMER

564. RXN-14029
   a purine 2'-deoxyribonucleoside: + phosphate <=> purine nucleobase + 2-deoxy-alpha-D-ribose 1-phosphate(2-)  (intracellular)
   Genes: MetaCyc_GHFQ_670_MONOMER